Model Exported from COBRA Toolbox (emilpaulitz/PCM): MetaCyc:5-aminoimidazole ribonucleotide biosynthesis I
Organism: Arabidopsis thaliana
4 reactions and 4 genes.

1. PRAM_GAR lygase (PRAGL_h), EC 6.3.4.13
   Adenosine 5-triphosphate + Glycine + 5-phospho-beta-D-ribosylaminium -> Adenosine 5-diphosphate + Orthophosphate + H+, proton + 5-phosphoribosylglycineamide  (chloroplast)

2. 5-phosphoribosylamine:diphosphate phospho-alpha-D-ribosyltransferase (glutamate-amidating) (R01072), EC 2.4.2.14
   Diphosphate, Pyrophosphate + Glutamate + 5-phospho-beta-D-ribosylaminium <-> H2O, water + Glutamine + 5-Phosphoribosyl 1-pyrophosphate  (chloroplast)
   Genes: T459_03148 or lcl_AYRZ02000006.1_prot_PHT78426.1_852

3. FGAM_L-glutamate amido-ligase (FGAMAL_h), EC 6.3.5.3
   H2O, water + Adenosine 5-triphosphate + Glutamine + 5-phosphoribosyl-formylglycinamide -> Adenosine 5-diphosphate + Orthophosphate + Glutamate + H+, proton + 5-phosphoribosyl-N-formyl glycineamidine  (chloroplast)

4. 2-Formamido-5-phospo-ribosyl acetamide cyclo-ligase (FPAL_h), EC 6.3.3.1
   Adenosine 5-triphosphate + 5-phosphoribosyl-N-formyl glycineamidine -> Adenosine 5-diphosphate + Orthophosphate + H+, proton + 5-Aminoimidazole ribonucleotide  (chloroplast)
   Genes: T459_00494 or lcl_AYRZ02000001.1_prot_PHT92612.1_494